A KEGG organism pathway
Organism: Spiribacter salinus (Prokaryotes > Bacteria > other Gammaproteobacteria > Spiribacter)
Genes are placed on KEGG's reference pathway by orthology. The organism may not use every step.

Reaction sequence 1
1. D-Fructose 6-phosphate + D-Glyceraldehyde 3-phosphate <=> D-Erythrose 4-phosphate + D-Xylulose 5-phosphate (R01067, EC 2.2.1.1). Catalysed by transketolase: SPISAL_01665.
2. D-Erythrose 4-phosphate + D-Fructose 6-phosphate <=> Sedoheptulose 7-phosphate + D-Glyceraldehyde 3-phosphate. Sedoheptulose 7-phosphate + D-Glyceraldehyde 3-phosphate <=> D-Erythrose 4-phosphate + D-Fructose 6-phosphate (R08575, EC 2.2.1.2). Catalysed by transaldolase: SPISAL_03790.
3. Sedoheptulose 7-phosphate + D-Glyceraldehyde 3-phosphate <=> D-Ribose 5-phosphate + D-Xylulose 5-phosphate (R01641, EC 2.2.1.1). Catalysed by transketolase: SPISAL_01665.
4. D-Xylulose 5-phosphate <=> D-Ribulose 5-phosphate. D-Ribulose 5-phosphate <=> D-Xylulose 5-phosphate (R01529, EC 5.1.3.1). Catalysed by ribulose-phosphate 3-epimerase: SPISAL_01735.
5. D-Ribulose 5-phosphate <=> D-Ribose 5-phosphate. D-Ribose 5-phosphate <=> D-Ribulose 5-phosphate (R01056, EC 5.3.1.6). Catalysed by ribose 5-phosphate isomerase A: SPISAL_08090.

Reaction sequence 2
1. beta-D-Glucose 6-phosphate <=> D-Glucono-1,5-lactone 6-phosphate. beta-D-Glucose 6-phosphate + NADP+ <=> D-Glucono-1,5-lactone 6-phosphate + NADPH + H+ (R02736, EC 1.1.1.363, 1.1.1.49). Catalysed by glucose-6-phosphate 1-dehydrogenase: SPISAL_03600.
2. D-Glucono-1,5-lactone 6-phosphate <=> 6-Phospho-D-gluconate. D-Glucono-1,5-lactone 6-phosphate + H2O <=> 6-Phospho-D-gluconate (R02035, EC 3.1.1.31). Catalysed by 6-phosphogluconolactonase: SPISAL_03595.
3. 6-Phospho-D-gluconate <=> 2-Dehydro-3-deoxy-6-phospho-D-gluconate. 6-Phospho-D-gluconate <=> 2-Dehydro-3-deoxy-6-phospho-D-gluconate + H2O (R02036, EC 4.2.1.12). Catalysed by phosphogluconate dehydratase: SPISAL_03605.
4. 2-Dehydro-3-deoxy-6-phospho-D-gluconate <=> D-Glyceraldehyde 3-phosphate + Pyruvate (R05605, EC 4.1.2.14). Catalysed by 2-dehydro-3-deoxyphosphogluconate aldolase / (4S)-4-hydroxy-2-oxoglutarate aldolase: SPISAL_03610.

Reaction sequence 3
1. Phosphoenolpyruvate + CO2 <=> Oxaloacetate. Orthophosphate + Oxaloacetate <=> H2O + Phosphoenolpyruvate + CO2 (R00345, EC 4.1.1.31). Catalysed by phosphoenolpyruvate carboxylase: SPISAL_01030.
2. Oxaloacetate <=> (S)-Malate. (S)-Malate + NAD+ <=> Oxaloacetate + NADH + H+ (R00342, EC 1.1.1.37). Catalysed by malate dehydrogenase: SPISAL_07340.

Reaction sequence 4 (genes listed for only part of it)
1. beta-D-Glucose 6-phosphate <=> D-Glucono-1,5-lactone 6-phosphate. Reaction R02736 (SPISAL_03600), as in step 1 of reaction sequence 2. Alternatively: beta-D-Glucose 6-phosphate + NAD+ <=> D-Glucono-1,5-lactone 6-phosphate + NADH + H+ (R10907, EC 1.1.1.363). Catalysed by glucose-6-phosphate 1-dehydrogenase: SPISAL_03600.
2. D-Glucono-1,5-lactone 6-phosphate <=> 6-Phospho-D-gluconate. Reaction R02035 (SPISAL_03595), as in step 2 of reaction sequence 2.
3. 6-Phospho-D-gluconate <=> D-Ribulose 5-phosphate. Reaction R01528 or R10221. No gene is listed for this step.
4. D-Ribulose 5-phosphate <=> D-Xylulose 5-phosphate. Reaction R01529 (SPISAL_01735), as in step 4 of reaction sequence 1.
5. From the product of step 3: D-Ribulose 5-phosphate <=> D-Ribose 5-phosphate. Reaction R01056 (SPISAL_08090), as in step 5 of reaction sequence 1.
6. D-Ribose 5-phosphate + D-Xylulose 5-phosphate <=> Sedoheptulose 7-phosphate + D-Glyceraldehyde 3-phosphate. Reaction R01641 (SPISAL_01665), as in step 3 of reaction sequence 1.
7. Sedoheptulose 7-phosphate + D-Glyceraldehyde 3-phosphate <=> D-Erythrose 4-phosphate + D-Fructose 6-phosphate. Reaction R08575 (SPISAL_03790), as in step 2 of reaction sequence 1.
8. D-Erythrose 4-phosphate + D-Xylulose 5-phosphate <=> D-Fructose 6-phosphate + D-Glyceraldehyde 3-phosphate. Reaction R01067 (SPISAL_01665), as in step 1 of reaction sequence 1.
9. D-Fructose 6-phosphate <=> alpha-D-Glucose 6-phosphate. alpha-D-Glucose 6-phosphate <=> D-Fructose 6-phosphate (R13199, EC 5.3.1.9). Catalysed by glucose-6-phosphate isomerase: SPISAL_02685.
10. alpha-D-Glucose 6-phosphate <=> beta-D-Glucose 6-phosphate (R02739, EC 5.3.1.9). Catalysed by glucose-6-phosphate isomerase: SPISAL_02685.

Reaction sequence 5 (genes listed for only part of it)
1. CO2 + D-Ribulose 1,5-bisphosphate <=> 3-Phospho-D-glycerate. Reaction R00024. No gene is listed for this step.
2. 3-Phospho-D-glycerate <=> 3-Phospho-D-glyceroyl phosphate. ATP + 3-Phospho-D-glycerate <=> ADP + 3-Phospho-D-glyceroyl phosphate (R01512, EC 2.7.2.3). Catalysed by phosphoglycerate kinase: SPISAL_01675.
3. 3-Phospho-D-glyceroyl phosphate <=> D-Glyceraldehyde 3-phosphate. D-Glyceraldehyde 3-phosphate + Orthophosphate + NAD+ <=> 3-Phospho-D-glyceroyl phosphate + NADH + H+ (R01061, EC 1.2.1.12). Catalysed by glyceraldehyde 3-phosphate dehydrogenase (phosphorylating): SPISAL_01670.
4. D-Glyceraldehyde 3-phosphate <=> Glycerone phosphate (R01015, EC 5.3.1.1). Catalysed by triosephosphate isomerase (TIM): SPISAL_03085.
5. D-Glyceraldehyde 3-phosphate + Glycerone phosphate <=> D-Fructose 1,6-bisphosphate. D-Fructose 1,6-bisphosphate <=> Glycerone phosphate + D-Glyceraldehyde 3-phosphate (R01068, EC 4.1.2.13). Catalysed by fructose-bisphosphate aldolase, class I: SPISAL_03995.
6. D-Fructose 1,6-bisphosphate <=> D-Fructose 6-phosphate. Reaction R00762. No gene is listed for this step.
7. D-Fructose 6-phosphate + D-Glyceraldehyde 3-phosphate <=> D-Erythrose 4-phosphate + D-Xylulose 5-phosphate. Reaction R01067 (SPISAL_01665), as in step 1 of reaction sequence 1.
8. D-Erythrose 4-phosphate + Glycerone phosphate <=> Sedoheptulose 1,7-bisphosphate. Sedoheptulose 1,7-bisphosphate <=> Glycerone phosphate + D-Erythrose 4-phosphate (R01829, EC 4.1.2.13). Catalysed by fructose-bisphosphate aldolase, class I: SPISAL_03995.
9. From the product of step 7: D-Erythrose 4-phosphate + D-Fructose 6-phosphate <=> Sedoheptulose 7-phosphate + D-Glyceraldehyde 3-phosphate. Reaction R08575 (SPISAL_03790), as in step 2 of reaction sequence 1.
10. From the product of step 8: Sedoheptulose 1,7-bisphosphate <=> Sedoheptulose 7-phosphate. Reaction R01845. No gene is listed for this step.
11. Sedoheptulose 7-phosphate + D-Glyceraldehyde 3-phosphate <=> D-Ribose 5-phosphate + D-Xylulose 5-phosphate. Reaction R01641 (SPISAL_01665), as in step 3 of reaction sequence 1.
12. D-Ribose 5-phosphate <=> D-Ribulose 5-phosphate. Reaction R01056 (SPISAL_08090), as in step 5 of reaction sequence 1.
13. From the product of step 11: D-Xylulose 5-phosphate <=> D-Ribulose 5-phosphate. Reaction R01529 (SPISAL_01735), as in step 4 of reaction sequence 1.
14. D-Ribulose 5-phosphate <=> D-Ribulose 1,5-bisphosphate. Reaction R01523. No gene is listed for this step.

Reaction sequence 6 (genes listed for only part of it)
1. Acetyl-CoA <=> Pyruvate. Reaction R01196 or R10866. No gene is listed for this step.
2. Pyruvate <=> Phosphoenolpyruvate. ATP + Pyruvate + H2O <=> AMP + Phosphoenolpyruvate + Orthophosphate (R00199, EC 2.7.9.2). Catalysed by pyruvate, water dikinase: SPISAL_05240.
3. Phosphoenolpyruvate <=> Oxaloacetate. Reaction R00345 (SPISAL_01030), as in step 1 of reaction sequence 3.
4. Oxaloacetate <=> (S)-Malate. Reaction R00342 (SPISAL_07340), as in step 2 of reaction sequence 3.
5. (S)-Malate <=> Fumarate. (S)-Malate <=> Fumarate + H2O (R01082, EC 4.2.1.2). Catalysed by fumarate hydratase, class II: SPISAL_03945.
6. Fumarate <=> Succinate. Quinone + Succinate <=> Hydroquinone + Fumarate (R02164, EC 1.3.5.1). Catalysed by succinate dehydrogenase flavoprotein subunit: sdhA (SPISAL_05540); succinate dehydrogenase iron-sulfur subunit: sdhB (SPISAL_05535); succinate dehydrogenase cytochrome b subunit: SPISAL_05550; succinate dehydrogenase membrane anchor subunit: SPISAL_05545.
7. Succinate <=> Succinyl-CoA. ATP + Succinate + CoA <=> ADP + Orthophosphate + Succinyl-CoA (R00405, EC 6.2.1.5). Catalysed by succinyl-CoA synthetase alpha subunit: SPISAL_01915; succinyl-CoA synthetase beta subunit: sucC (SPISAL_01910).
8. Succinyl-CoA <=> 2-Oxoglutarate. Reaction R01197. No gene is listed for this step.
9. 2-Oxoglutarate <=> Isocitrate. Isocitrate + NADP+ <=> 2-Oxoglutarate + CO2 + NADPH + H+ (R00267, EC 1.1.1.42). Catalysed by isocitrate dehydrogenase: SPISAL_03800.
10. Isocitrate <=> cis-Aconitate. Isocitrate <=> cis-Aconitate + H2O (R01900, EC 4.2.1.3). Catalysed by aconitate hydratase: SPISAL_05850.
11. cis-Aconitate <=> Citrate. Citrate <=> cis-Aconitate + H2O (R01325, EC 4.2.1.3). Catalysed by aconitate hydratase: SPISAL_05850.
12. Citrate <=> (3S)-Citryl-CoA. Reaction R01322. No gene is listed for this step.
13. (3S)-Citryl-CoA <=> Oxaloacetate + Acetyl-CoA. Reaction R00354. No gene is listed for this step.

Reaction sequence 7 (genes listed for only part of it)
1. Glycine <=> L-Serine. 5,10-Methylenetetrahydrofolate + Glycine + H2O <=> Tetrahydrofolate + L-Serine (R00945, EC 2.1.2.1). Catalysed by glycine hydroxymethyltransferase: glyA (SPISAL_02350).
2. L-Serine <=> Hydroxypyruvate. L-Serine + Glyoxylate <=> Hydroxypyruvate + Glycine (R00588, EC 2.6.1.45). Catalysed by alanine-glyoxylate transaminase / serine-glyoxylate transaminase / serine-pyruvate transaminase: SPISAL_04895.
3. Hydroxypyruvate <=> D-Glycerate. D-Glycerate + NAD+ <=> Hydroxypyruvate + NADH + H+ (R01388, EC 1.1.1.29). Catalysed by glycerate dehydrogenase: SPISAL_04015.
4. D-Glycerate <=> 2-Phospho-D-glycerate. D-Glycerate + ATP <=> 2-Phospho-D-glycerate + ADP (R08572, EC 2.7.1.165). Catalysed by glycerate 2-kinase: SPISAL_06415.
5. 2-Phospho-D-glycerate <=> Phosphoenolpyruvate. 2-Phospho-D-glycerate <=> Phosphoenolpyruvate + H2O (R00658, EC 4.2.1.11). Catalysed by enolase 1/2/3: eno (SPISAL_04400).
6. Phosphoenolpyruvate <=> Oxaloacetate. Reaction R00345 (SPISAL_01030), as in step 1 of reaction sequence 3.
7. Oxaloacetate <=> (S)-Malate. Reaction R00342 (SPISAL_07340), as in step 2 of reaction sequence 3.
8. (S)-Malate <=> L-Malyl-CoA. Reaction R01256. No gene is listed for this step.
9. L-Malyl-CoA <=> Glyoxylate. Reaction R00473. No gene is listed for this step.
10. Glyoxylate <=> Glycine. Reaction R00588 (SPISAL_04895), as in step 2 of reaction sequence 7.

Reaction sequence 8 (genes listed for only part of it)
1. L-Aspartate <=> 4-Phospho-L-aspartate. ATP + L-Aspartate <=> ADP + 4-Phospho-L-aspartate (R00480, EC 2.7.2.4). Catalysed by aspartate kinase: SPISAL_03780.
2. 4-Phospho-L-aspartate <=> L-Aspartate 4-semialdehyde. L-Aspartate 4-semialdehyde + Orthophosphate + NADP+ <=> 4-Phospho-L-aspartate + NADPH + H+ (R02291, EC 1.2.1.11). Catalysed by aspartate-semialdehyde dehydrogenase: SPISAL_06470.
3. L-Aspartate 4-semialdehyde <=> L-2,4-Diaminobutanoate. Reaction R06977. No gene is listed for this step.
4. L-2,4-Diaminobutanoate <=> N(gamma)-Acetyldiaminobutyrate. L-2,4-Diaminobutanoate + Acetyl-CoA <=> N(gamma)-Acetyldiaminobutyrate + CoA (R06978, EC 2.3.1.178). Catalysed by L-2,4-diaminobutyric acid acetyltransferase: SPISAL_06140.
5. N(gamma)-Acetyldiaminobutyrate <=> Ectoine. N(gamma)-Acetyldiaminobutyrate <=> H2O + Ectoine (R06979, EC 4.2.1.108). Catalysed by L-ectoine synthase: ectC (SPISAL_06145).

Further reactions
- Acetyl-CoA <=> Malonyl-CoA. ATP + Acetyl-CoA + HCO3- <=> ADP + Orthophosphate + Malonyl-CoA (R00742, EC 6.4.1.2). Catalysed by acetyl-CoA carboxylase, biotin carboxylase subunit: SPISAL_00600; acetyl-CoA carboxylase carboxyl transferase subunit alpha: SPISAL_04420; acetyl-CoA carboxylase carboxyl transferase subunit beta: SPISAL_06445; acetyl-CoA carboxylase biotin carboxyl carrier protein: SPISAL_00605.
- Acetoacetyl-CoA <=> Acetyl-CoA. 2 Acetyl-CoA <=> CoA + Acetoacetyl-CoA (R00238, EC 2.3.1.9). Catalysed by acetyl-CoA C-acetyltransferase: SPISAL_02135.
- Acetoacetyl-CoA <=> (R)-3-Hydroxybutanoyl-CoA. (R)-3-Hydroxybutanoyl-CoA + NADP+ <=> Acetoacetyl-CoA + NADPH + H+ (R01977, EC 1.1.1.36). Catalysed by acetoacetyl-CoA reductase: SPISAL_02145, SPISAL_03715.
- Oxaloacetate + Acetyl-CoA <=> Citrate. Citrate + CoA <=> Acetyl-CoA + H2O + Oxaloacetate (R00351, EC 2.3.3.1, 2.3.3.5). Catalysed by citrate synthase: SPISAL_01410; 2-methylcitrate synthase: SPISAL_00390.
- Isocitrate <=> Oxalosuccinate. Isocitrate + NADP+ <=> Oxalosuccinate + NADPH + H+ (R01899, EC 1.1.1.42). Catalysed by isocitrate dehydrogenase: SPISAL_03800.
- Oxalosuccinate <=> 2-Oxoglutarate. Oxalosuccinate <=> 2-Oxoglutarate + CO2 (R00268, EC 1.1.1.42). Catalysed by isocitrate dehydrogenase: SPISAL_03800.
- 2-Oxoglutarate <=> L-Glutamate. L-Glutamate + NADP+ + H2O <=> 2-Oxoglutarate + Ammonia + NADPH + H+ (R00248, EC 1.4.1.13). Catalysed by glutamate synthase (NADPH) large chain: gltB (SPISAL_01360); glutamate synthase (NADPH) small chain: gltD (SPISAL_01355).
- 5-Oxopentanoate <=> Glutarate. 5-Oxopentanoate + NAD+ + H2O <=> Glutarate + NADH + H+ (R02401, EC 1.2.1.20). Catalysed by succinate-semialdehyde dehydrogenase / glutarate-semialdehyde dehydrogenase: SPISAL_02410.
- Acetate <=> Acetyl-CoA. ATP + Acetate + CoA <=> AMP + Diphosphate + Acetyl-CoA (R00235, EC 6.2.1.1). Catalysed by acetyl-CoA synthetase: SPISAL_03230.
- Formate + Tetrahydrofolate <=> 10-Formyltetrahydrofolate. Tetrahydrofolate + Formate + ATP <=> ADP + Orthophosphate + 10-Formyltetrahydrofolate (R00943, EC 6.3.4.3). Catalysed by formate--tetrahydrofolate ligase: SPISAL_00865.
- 10-Formyltetrahydrofolate <=> 5,10-Methenyltetrahydrofolate. 5,10-Methenyltetrahydrofolate + H2O <=> 10-Formyltetrahydrofolate + H+ (R01655, EC 3.5.4.9). Catalysed by methylenetetrahydrofolate dehydrogenase (NADP+) / methenyltetrahydrofolate cyclohydrolase: SPISAL_02820.
- 5,10-Methenyltetrahydrofolate <=> 5,10-Methylenetetrahydrofolate. 5,10-Methylenetetrahydrofolate + NADP+ <=> 5,10-Methenyltetrahydrofolate + NADPH (R01220, EC 1.5.1.5). Catalysed by methylenetetrahydrofolate dehydrogenase (NADP+) / methenyltetrahydrofolate cyclohydrolase: SPISAL_02820.
- 5,10-Methylenetetrahydrofolate <=> 5-Methyltetrahydrofolate. 5-Methyltetrahydrofolate + NAD+ <=> 5,10-Methylenetetrahydrofolate + NADH + H+ (R07168, EC 1.5.1.54). Catalysed by methylenetetrahydrofolate reductase (NADH): SPISAL_00895, SPISAL_05055.
- (2R)-3-Sulfolactate <=> 3-Sulfopyruvate. (2R)-3-Sulfolactate + NAD+ <=> 3-Sulfopyruvate + NADH + H+ (R07136, EC 1.1.1.37). Catalysed by malate dehydrogenase: SPISAL_07340.
- 3-Oxopropanoate <=> Acetyl-CoA. 3-Oxopropanoate + CoA + NAD+ <=> Acetyl-CoA + CO2 + NADH + H+ (R00705, EC 1.2.1.18, 1.2.1.27). Catalysed by malonate-semialdehyde dehydrogenase (acetylating) / methylmalonate-semialdehyde dehydrogenase: SPISAL_08065.
- 3-Oxopropanoate <=> Acetyl-CoA. 3-Oxopropanoate + CoA + NADP+ <=> Acetyl-CoA + CO2 + NADPH + H+ (R00706, EC 1.2.1.18). Catalysed by malonate-semialdehyde dehydrogenase (acetylating) / methylmalonate-semialdehyde dehydrogenase: SPISAL_08065.
- D-Fructose 6-phosphate <=> D-Fructose 1,6-bisphosphate. ATP + D-Fructose 6-phosphate <=> ADP + D-Fructose 1,6-bisphosphate (R00756, EC 2.7.1.11). Catalysed by ATP-dependent phosphofructokinase / diphosphate-dependent phosphofructokinase: SPISAL_07775.
- (S)-Malate <=> Pyruvate + CO2. (S)-Malate + NADP+ <=> Pyruvate + CO2 + NADPH + H+ (R00216, EC 1.1.1.40). Catalysed by malate dehydrogenase (oxaloacetate-decarboxylating)(NADP+): SPISAL_00185.
- Sulfate <=> Adenylyl sulfate. ATP + Sulfate <=> Diphosphate + Adenylyl sulfate (R00529, EC 2.7.7.4). Catalysed by sulfate adenylyltransferase: SPISAL_07325.
- 3-(Methylthio)propanoate <=> 3-(Methylthio)propanoyl-CoA. ATP + 3-(Methylthio)propanoate + CoA <=> AMP + Diphosphate + 3-(Methylthio)propanoyl-CoA (R10820, EC 6.2.1.44). Catalysed by 3-(methylthio)propionyl---CoA ligase: SPISAL_05060.
- 2-Methylcitrate <=> (Z)-But-2-ene-1,2,3-tricarboxylate. 2-Methylcitrate <=> (Z)-But-2-ene-1,2,3-tricarboxylate + H2O (R04424, EC 4.2.1.79). Catalysed by 2-methylcitrate dehydratase: prpD (SPISAL_00395).
- Acetaldehyde <=> Acetate. Acetaldehyde + NAD+ + H2O <=> Acetate + NADH + H+ (R00710, EC 1.2.1.3). Catalysed by aldehyde dehydrogenase (NAD+): SPISAL_05365.
- Glycolate <=> Glyoxylate. Glycolate + Oxygen <=> Glyoxylate + Hydrogen peroxide (R00475, EC 1.1.3.15). Catalysed by glycolate dehydrogenase FAD-linked subunit: SPISAL_05245; glycolate dehydrogenase FAD-binding subunit: SPISAL_05250; glycolate dehydrogenase iron-sulfur subunit: SPISAL_05255.
- Glycolate <=> Glyoxylate. Glycolate + Acceptor <=> Glyoxylate + Reduced acceptor (R00476, EC 1.1.99.14). Catalysed by glycolate dehydrogenase FAD-linked subunit: SPISAL_05245; glycolate dehydrogenase FAD-binding subunit: SPISAL_05250; glycolate dehydrogenase iron-sulfur subunit: SPISAL_05255.
- Glycolate <=> Glyoxylate. Glycolate + NAD+ <=> Glyoxylate + NADH + H+ (R00717, EC 1.1.1.29). Catalysed by glycerate dehydrogenase: SPISAL_04015.
- (S)-Malate <=> Glyoxylate. (S)-Malate + CoA <=> Acetyl-CoA + H2O + Glyoxylate (R00472, EC 2.3.3.9). Catalysed by malate synthase: SPISAL_05875.
- Pyruvate <=> Phosphoenolpyruvate. ATP + Pyruvate <=> ADP + Phosphoenolpyruvate (R00200, EC 2.7.1.40). Catalysed by pyruvate kinase: SPISAL_01680.
- Pyruvate <=> Acetyl-CoA. Pyruvate + CoA + NAD+ <=> Acetyl-CoA + CO2 + NADH + H+ (R00209, EC 1.2.1.104). Catalysed by pyruvate dehydrogenase E1 component: aceE (SPISAL_00215), SPISAL_00495; dihydrolipoyl dehydrogenase: SPISAL_00205, SPISAL_00385; pyruvate dehydrogenase E2 component (dihydrolipoyllysine-residue acetyltransferase): SPISAL_00210.
- Succinate semialdehyde <=> Succinate. Succinate semialdehyde + NAD+ + H2O <=> Succinate + NADH + H+ (R00713, EC 1.2.1.16). Catalysed by succinate-semialdehyde dehydrogenase / glutarate-semialdehyde dehydrogenase: SPISAL_02410.
- Succinate semialdehyde <=> Succinate. Succinate semialdehyde + NADP+ + H2O <=> Succinate + NADPH + H+ (R00714, EC 1.2.1.16, 1.2.1.79). Catalysed by succinate-semialdehyde dehydrogenase / glutarate-semialdehyde dehydrogenase: SPISAL_02410.
- Oxaloacetate + Glycine <=> Glyoxylate + L-Aspartate. Glycine + Oxaloacetate <=> Glyoxylate + L-Aspartate (R00373, EC 2.6.1.35). Catalysed by glycine---oxaloacetate transaminase: SPISAL_04895.
- L-Glutamate <=> L-Glutamine. 2 L-Glutamate + NADP+ <=> L-Glutamine + 2-Oxoglutarate + NADPH + H+ (R00114, EC 1.4.1.13). Catalysed by glutamate synthase (NADPH) large chain: gltB; glutamate synthase (NADPH) small chain: gltD.
- L-Glutamate <=> 2-Oxoglutarate. L-Glutamate + NAD+ + H2O <=> 2-Oxoglutarate + Ammonia + NADH + H+ (R00243, EC 1.4.1.2). Catalysed by glutamate dehydrogenase: SPISAL_00195.
- 2-Oxoglutarate <=> Succinyl-CoA. 2-Oxoglutarate + CoA + NAD+ <=> Succinyl-CoA + CO2 + NADH + H+ (R08549, EC 1.2.1.105). Catalysed by 2-oxoglutarate dehydrogenase E1 component: sucA (SPISAL_00375); dihydrolipoyl dehydrogenase: SPISAL_00205, SPISAL_00385; 2-oxoglutarate dehydrogenase E2 component (dihydrolipoamide succinyltransferase): SPISAL_00380.
- 4-Aminobutanoate <=> Succinate semialdehyde. 4-Aminobutanoate + 2-Oxoglutarate <=> Succinate semialdehyde + L-Glutamate (R01648, EC 2.6.1.19). Catalysed by 4-aminobutyrate aminotransferase: SPISAL_02400.
- L-Glutamate <=> L-Glutamyl-tRNA(Glu). tRNA(Glu) + L-Glutamate + ATP <=> L-Glutamyl-tRNA(Glu) + Diphosphate + AMP (R05578, EC 6.1.1.17). Catalysed by glutamyl-tRNA synthetase: gltX (SPISAL_05695), gltX (SPISAL_06385).
- L-Glutamyl-tRNA(Glu) <=> (S)-4-Amino-5-oxopentanoate. L-Glutamyl-tRNA(Glu) + NADPH + H+ <=> (S)-4-Amino-5-oxopentanoate + tRNA(Glu) + NADP+ (R04109, EC 1.2.1.70). Catalysed by glutamyl-tRNA reductase: hemA (SPISAL_07070).
- (S)-4-Amino-5-oxopentanoate <=> 5-Aminolevulinate. 5-Aminolevulinate <=> (S)-4-Amino-5-oxopentanoate (R02272, EC 5.4.3.8). Catalysed by glutamate-1-semialdehyde 2,1-aminomutase: SPISAL_07805.
- 5-Aminolevulinate <=> Porphobilinogen. 2 5-Aminolevulinate <=> Porphobilinogen + 2 H2O (R00036, EC 4.2.1.24). Catalysed by porphobilinogen synthase: SPISAL_01340.
- Porphobilinogen <=> Hydroxymethylbilane. 4 Porphobilinogen + H2O <=> Hydroxymethylbilane + 4 Ammonia (R00084, EC 2.5.1.61). Catalysed by hydroxymethylbilane synthase: SPISAL_00160.
- Hydroxymethylbilane <=> Uroporphyrinogen III. Hydroxymethylbilane <=> Uroporphyrinogen III + H2O (R03165, EC 4.2.1.75). Catalysed by uroporphyrinogen-III synthase: SPISAL_00165.
- Uroporphyrinogen III <=> Precorrin 2. 2 S-Adenosyl-L-methionine + Uroporphyrinogen III <=> 2 S-Adenosyl-L-homocysteine + Precorrin 2 (R03194, EC 2.1.1.107). Catalysed by uroporphyrin-III C-methyltransferase: SPISAL_00170.
- Isocitrate <=> Glyoxylate. Isocitrate <=> Succinate + Glyoxylate (R00479, EC 4.1.3.1). Catalysed by isocitrate/methylisocitrate lyase: SPISAL_00460.
- 3-Phospho-D-glycerate <=> 3-Phosphonooxypyruvate. 3-Phospho-D-glycerate + NAD+ <=> 3-Phosphonooxypyruvate + NADH + H+ (R01513, EC 1.1.1.95). Catalysed by D-3-phosphoglycerate dehydrogenase / 2-oxoglutarate reductase: SPISAL_03360.
- D-Fructose 6-phosphate <=> D-Fructose 1,6-bisphosphate. Diphosphate + D-Fructose 6-phosphate <=> Orthophosphate + D-Fructose 1,6-bisphosphate (R00764, EC 2.7.1.90). Catalysed by ATP-dependent phosphofructokinase / diphosphate-dependent phosphofructokinase: SPISAL_07775.
- D-Ribose 5-phosphate <=> 5-Phospho-alpha-D-ribose 1-diphosphate. ATP + D-Ribose 5-phosphate <=> AMP + 5-Phospho-alpha-D-ribose 1-diphosphate (R01049, EC 2.7.6.1). Catalysed by ribose-phosphate pyrophosphokinase: SPISAL_07050.
- D-Lysine <=> 6-Amino-2-oxohexanoate. D-Lysine + 2-Oxo acid <=> 6-Amino-2-oxohexanoate + D-Amino acid (R02851, EC 2.6.1.21). Catalysed by D-alanine transaminase: SPISAL_06195.
- L-Serine <=> O-Acetyl-L-serine. L-Serine + Acetyl-CoA <=> O-Acetyl-L-serine + CoA (R00586, EC 2.3.1.30). Catalysed by serine O-acetyltransferase: SPISAL_02955.
- Hydrogen sulfide + O-Acetyl-L-serine <=> Acetate + L-Cysteine. O-Acetyl-L-serine + Hydrogen sulfide <=> L-Cysteine + Acetate (R00897, EC 2.5.1.47). Catalysed by cysteine synthase: SPISAL_02840.
- L-Serine <=> 5,10-Methylenetetrahydromethanopterin. L-Serine + 5,6,7,8-Tetrahydromethanopterin <=> 5,10-Methylenetetrahydromethanopterin + Glycine + H2O (R09099, EC 2.1.2.1). Catalysed by glycine hydroxymethyltransferase: glyA.
- 2-Phospho-D-glycerate <=> 3-Phospho-D-glycerate (R01518, EC 5.4.2.11). Catalysed by 2,3-bisphosphoglycerate-dependent phosphoglycerate mutase: SPISAL_04205.
- alpha-D-Glucose 6-phosphate <=> beta-D-Fructose 6-phosphate (R02740, EC 5.3.1.9). Catalysed by glucose-6-phosphate isomerase: SPISAL_02685.
- 4-Hydroxybenzoate <=> Phenol. 4-Hydroxybenzoate <=> Phenol + CO2 (R01238, EC 4.1.1.61). Catalysed by flavin prenyltransferase: SPISAL_07795.
- Formate <=> CO2. Formate + NAD+ <=> H+ + CO2 + NADH (R00519, EC 1.17.1.9). Catalysed by formate dehydrogenase major subunit: SPISAL_00850; formate dehydrogenase beta subunit: SPISAL_00860.
- S-(Hydroxymethyl)glutathione <=> S-Formylglutathione. S-(Hydroxymethyl)glutathione + NAD+ <=> S-Formylglutathione + NADH + H+ (R06983, EC 1.1.1.284). Catalysed by S-(hydroxymethyl)glutathione dehydrogenase / alcohol dehydrogenase: SPISAL_05170.
- S-Formylglutathione <=> Formate. S-Formylglutathione + H2O <=> Formate + Glutathione (R00527, EC 3.1.2.12). Catalysed by S-formylglutathione hydrolase: SPISAL_05165.
- N-Methyl-L-glutamate <=> Formaldehyde. N-Methyl-L-glutamate + Acceptor + H2O <=> L-Glutamate + Formaldehyde + Reduced acceptor (R00609, EC 1.5.99.5). Catalysed by methylglutamate dehydrogenase subunit A: SPISAL_05355; methylglutamate dehydrogenase subunit B: SPISAL_05350; methylglutamate dehydrogenase subunit C: SPISAL_05345; methylglutamate dehydrogenase subunit D: SPISAL_05340.
- Coenzyme F420 <=> Reduced coenzyme F420. Coenzyme F420 + Hydrogen <=> Reduced coenzyme F420 (R03025, EC 1.12.98.1). Catalysed by coenzyme F420 hydrogenase subunit beta: SPISAL_07630.
- L-Aspartate 4-semialdehyde <=> (2S,4S)-4-Hydroxy-2,3,4,5-tetrahydrodipicolinate. L-Aspartate 4-semialdehyde + Pyruvate <=> (2S,4S)-4-Hydroxy-2,3,4,5-tetrahydrodipicolinate + H2O (R10147, EC 4.3.3.7). Catalysed by 4-hydroxy-tetrahydrodipicolinate synthase: SPISAL_02185.
- Urea <=> HCO3- + Ammonia. Urea + 2 H2O <=> HCO3- + 2 Ammonia (R13420, EC 3.5.1.5). Catalysed by urease subunit alpha: ureC (SPISAL_04695); urease subunit beta: SPISAL_04700; urease subunit gamma: SPISAL_04705.
- Ammonia <=> L-Glutamine. ATP + L-Glutamate + Ammonia <=> ADP + Orthophosphate + L-Glutamine (R00253, EC 6.3.1.2). Catalysed by glutamine synthetase: SPISAL_00045.
- 3'-Phosphoadenylyl sulfate <=> Adenylyl sulfate. 3'-Phosphoadenylyl sulfate + H2O <=> Adenylyl sulfate + Orthophosphate (R00508, EC 3.1.3.7). Catalysed by 3'(2'), 5'-bisphosphate nucleotidase: SPISAL_08225.
- O-Succinyl-L-homoserine + Hydrogen sulfide <=> L-Homocysteine + Succinate (R01288, EC 2.5.1.-). Catalysed by O-succinylhomoserine sulfhydrylase: SPISAL_06420.
- Hydrogen sulfide <=> Polysulfide. n Hydrogen sulfide + n Quinone <=> Polysulfide + n Hydroquinone (R10152, EC 1.8.5.4). Catalysed by sulfide:quinone oxidoreductase: SPISAL_06170.
- Thiosulfate <=> Sulfite. Thiosulfate + Cyanide ion <=> Sulfite + Thiocyanate (R01931, EC 2.8.1.1). Catalysed by thiosulfate/3-mercaptopyruvate sulfurtransferase: SPISAL_00775, SPISAL_05260.
- D-Glucose 1-phosphate <=> UDP-glucose. UTP + D-Glucose 1-phosphate <=> Diphosphate + UDP-glucose (R00289, EC 2.7.7.9). Catalysed by UTP--glucose-1-phosphate uridylyltransferase: SPISAL_03415.
- UDP-glucose <=> UDP-glucuronate. UDP-glucose + H2O + 2 NAD+ <=> UDP-glucuronate + 2 NADH + 2 H+ (R00286, EC 1.1.1.22). Catalysed by UDPglucose 6-dehydrogenase: SPISAL_07300.
- O-Phospho-L-serine <=> L-Serine. O-Phospho-L-serine + H2O <=> L-Serine + Orthophosphate (R00582, EC 3.1.3.3). Catalysed by phosphoserine phosphatase: SPISAL_06340; phosphoserine / homoserine phosphotransferase: thrH (SPISAL_05585).
- Ethanol <=> Acetaldehyde. Ethanol + NADP+ <=> Acetaldehyde + NADPH + H+ (R00746, EC 1.1.1.2). Catalysed by alcohol dehydrogenase (NADP+): SPISAL_04620.
- Ethanol <=> Acetaldehyde. Ethanol + NAD+ <=> Acetaldehyde + NADH + H+ (R00754, EC 1.1.1.1). Catalysed by S-(hydroxymethyl)glutathione dehydrogenase / alcohol dehydrogenase: SPISAL_05170.
- D-Fructose 1-phosphate <=> Glycerone phosphate. D-Fructose 1-phosphate <=> Glycerone phosphate + D-Glyceraldehyde (R02568, EC 4.1.2.13). Catalysed by fructose-bisphosphate aldolase, class I: SPISAL_03995.
- beta-D-Glucose <=> beta-D-Glucose 6-phosphate. ATP + beta-D-Glucose <=> ADP + beta-D-Glucose 6-phosphate (R01600, EC 2.7.1.2). Catalysed by glucokinase: glk (SPISAL_03590).
- alpha-D-Glucose <=> alpha-D-Glucose 6-phosphate. ATP + alpha-D-Glucose <=> ADP + alpha-D-Glucose 6-phosphate (R01786, EC 2.7.1.2). Catalysed by glucokinase: glk.
- D-Glucose 1-phosphate <=> alpha-D-Glucose 6-phosphate (R00959, EC 5.4.2.2). Catalysed by phosphomannomutase / phosphoglucomutase: SPISAL_01050.
- Benzoyl phosphate <=> Benzoate. Benzoyl phosphate + H2O <=> Benzoate + Orthophosphate (R01421, EC 3.6.1.7). Catalysed by acylphosphatase: SPISAL_02555.
- Pyridoxamine <=> Pyridoxal. Pyridoxamine + H2O + Oxygen <=> Pyridoxal + Ammonia + Hydrogen peroxide (R01710, EC 1.4.3.5). Catalysed by pyridoxamine 5'-phosphate oxidase: SPISAL_03020, SPISAL_04615.
- Pyridoxine <=> Pyridoxal. Pyridoxine + Oxygen <=> Pyridoxal + Hydrogen peroxide (R01711, EC 1.4.3.5). Catalysed by pyridoxamine 5'-phosphate oxidase: SPISAL_03020, SPISAL_04615.
- L-Homoserine <=> O-Phospho-L-homoserine. ATP + L-Homoserine <=> ADP + O-Phospho-L-homoserine (R01771, EC 2.7.1.39). Catalysed by phosphoserine / homoserine phosphotransferase: thrH.
- O-Phospho-L-homoserine <=> L-Threonine. O-Phospho-L-homoserine + H2O <=> L-Threonine + Orthophosphate (R01466, EC 4.2.3.1). Catalysed by threonine synthase: SPISAL_04335.
- L-Homoserine <=> L-Aspartate 4-semialdehyde. L-Homoserine + NAD+ <=> L-Aspartate 4-semialdehyde + NADH + H+ (R01773, EC 1.1.1.3). Catalysed by homoserine dehydrogenase: SPISAL_04340.
- L-Homoserine <=> L-Aspartate 4-semialdehyde. L-Homoserine + NADP+ <=> L-Aspartate 4-semialdehyde + NADPH + H+ (R01775, EC 1.1.1.3). Catalysed by homoserine dehydrogenase: SPISAL_04340.
- L-Homoserine <=> O-Succinyl-L-homoserine. Succinyl-CoA + L-Homoserine <=> CoA + O-Succinyl-L-homoserine (R01777, EC 2.3.1.46). Catalysed by homoserine O-acetyltransferase/O-succinyltransferase: metX (SPISAL_01595).
- N-Succinyl-LL-2,6-diaminoheptanedioate <=> LL-2,6-Diaminoheptanedioate. N-Succinyl-LL-2,6-diaminoheptanedioate + H2O <=> Succinate + LL-2,6-Diaminoheptanedioate (R02734, EC 3.5.1.18). Catalysed by succinyl-diaminopimelate desuccinylase: SPISAL_04525.
- LL-2,6-Diaminoheptanedioate <=> meso-2,6-Diaminoheptanedioate (R02735, EC 5.1.1.7). Catalysed by diaminopimelate epimerase: SPISAL_00130.
- meso-2,6-Diaminoheptanedioate <=> L-Lysine. meso-2,6-Diaminoheptanedioate <=> L-Lysine + CO2 (R00451, EC 4.1.1.20). Catalysed by diaminopimelate decarboxylase: SPISAL_00135.
- O-Phospho-L-serine <=> 3-Phosphonooxypyruvate. O-Phospho-L-serine + 2-Oxoglutarate <=> 3-Phosphonooxypyruvate + L-Glutamate (R04173, EC 2.6.1.52). Catalysed by phosphoserine aminotransferase: SPISAL_03355.
- 2,3,4,5-Tetrahydrodipicolinate <=> (2S,4S)-4-Hydroxy-2,3,4,5-tetrahydrodipicolinate. 2,3,4,5-Tetrahydrodipicolinate + NAD+ + H2O <=> (2S,4S)-4-Hydroxy-2,3,4,5-tetrahydrodipicolinate + NADH + H+ (R04198, EC 1.17.1.8). Catalysed by 4-hydroxy-tetrahydrodipicolinate reductase: SPISAL_04535.
- 2,3,4,5-Tetrahydrodipicolinate <=> (2S,4S)-4-Hydroxy-2,3,4,5-tetrahydrodipicolinate. 2,3,4,5-Tetrahydrodipicolinate + NADP+ + H2O <=> (2S,4S)-4-Hydroxy-2,3,4,5-tetrahydrodipicolinate + NADPH + H+ (R04199, EC 1.17.1.8). Catalysed by 4-hydroxy-tetrahydrodipicolinate reductase: SPISAL_04535.
- 2,3,4,5-Tetrahydrodipicolinate <=> N-Succinyl-2-L-amino-6-oxoheptanedioate. Succinyl-CoA + 2,3,4,5-Tetrahydrodipicolinate + H2O <=> CoA + N-Succinyl-2-L-amino-6-oxoheptanedioate (R04365, EC 2.3.1.117). Catalysed by 2,3,4,5-tetrahydropyridine-2,6-dicarboxylate N-succinyltransferase: SPISAL_04520.
- N-Succinyl-LL-2,6-diaminoheptanedioate <=> N-Succinyl-2-L-amino-6-oxoheptanedioate. N-Succinyl-LL-2,6-diaminoheptanedioate + 2-Oxoglutarate <=> N-Succinyl-2-L-amino-6-oxoheptanedioate + L-Glutamate (R04475, EC 2.6.1.17). Catalysed by acetylornithine/N-succinyldiaminopimelate aminotransferase: SPISAL_06590; N-succinyldiaminopimelate aminotransferase: SPISAL_04515.
- Chloroacetaldehyde <=> Chloroacetic acid. Chloroacetaldehyde + NAD+ + H2O <=> Chloroacetic acid + NADH + H+ (R05286, EC 1.2.1.3). Catalysed by aldehyde dehydrogenase (NAD+): SPISAL_05365.
- Chloroacetic acid <=> Glycolate. Chloroacetic acid + H2O <=> Glycolate + Hydrochloric acid (R05287, EC 3.8.1.2). Catalysed by 2-haloacid dehalogenase: SPISAL_04295.
- trans-3-Chloro-2-propene-1-ol <=> trans-3-Chloroallyl aldehyde. trans-3-Chloro-2-propene-1-ol + NAD+ <=> trans-3-Chloroallyl aldehyde + NADH + H+ (R05233, EC 1.1.1.1). Catalysed by S-(hydroxymethyl)glutathione dehydrogenase / alcohol dehydrogenase: SPISAL_05170.
- trans-3-Chloroallyl aldehyde <=> trans-3-Chloroacrylic acid. trans-3-Chloroallyl aldehyde + H2O <=> trans-3-Chloroacrylic acid + 2 H+ (R05237, EC 1.2.1.3). Catalysed by aldehyde dehydrogenase (NAD+): SPISAL_05365.
- cis-3-Chloro-2-propene-1-ol <=> cis-3-Chloroallyl aldehyde. cis-3-Chloro-2-propene-1-ol + NAD+ <=> cis-3-Chloroallyl aldehyde + NADH + H+ (R05234, EC 1.1.1.1). Catalysed by S-(hydroxymethyl)glutathione dehydrogenase / alcohol dehydrogenase: SPISAL_05170.
- cis-3-Chloroallyl aldehyde <=> cis-3-Chloroacrylic acid. cis-3-Chloroallyl aldehyde + H2O <=> cis-3-Chloroacrylic acid + 2 H+ (R05238, EC 1.2.1.3). Catalysed by aldehyde dehydrogenase (NAD+): SPISAL_05365.
- 1-Hydroxymethylnaphthalene <=> 1-Naphthaldehyde. 1-Hydroxymethylnaphthalene + NAD+ <=> 1-Naphthaldehyde + NADH + H+ (R06917, EC 1.1.1.1). Catalysed by S-(hydroxymethyl)glutathione dehydrogenase / alcohol dehydrogenase: SPISAL_05170.
- (2-Naphthyl)methanol <=> 2-Naphthaldehyde. (2-Naphthyl)methanol + NAD+ <=> 2-Naphthaldehyde + NADH + H+ (R06927, EC 1.1.1.1). Catalysed by S-(hydroxymethyl)glutathione dehydrogenase / alcohol dehydrogenase: SPISAL_05170.
- Oxamate <=> Ammonia + Oxalate. Oxamate + H2O <=> Oxalate + Ammonia (R11617, EC 3.5.1.126). Catalysed by oxamate amidohydrolase: SPISAL_00730.

This pathway is Microbial metabolism in diverse environments - Spiribacter salinus.
KEGG pathway ssal01120
Class: Pathway map

Modules complete in this genome
- Pentose phosphate pathway, non-oxidative phase, fructose-6P => ribose-5P (M00007)
- Entner-Doudoroff pathway, glucose-6P => glyceraldehyde-3P + pyruvate (M00008)
- CAM (Crassulacean acid metabolism), dark (M00168)
- Methylcitrate cycle (M00982)
